lane122s000607_bin.1.p (franciscozorrilla/soil_auxo): Methionine Metabolism
Organism: an organism or community that the file does not name
14 reactions and 8 genes.
The model file names no subsystems; reactions are grouped by the subsystem or pathway that their identifiers have in BiGG, VMH, KEGG or MetaCyc, so a group may be only a fragment of its pathway.

- S-Adenosyl-L-homocysteine + H2O <=> Adenosine + L-Homocysteine in the cytosol. Adenosylhomocysteinase (EC 3.3.1.1), encoded by NODE_1596_length_1970_cov_0_658743_2.
- 5-Methyltetrahydrofolate + L-Homocysteine => H+ + L-Methionine + 5,6,7,8-Tetrahydrofolate in the cytosol. Methionine synthase (EC 2.1.1.13), encoded by NODE_147_length_6277_cov_1_150000_1 or NODE_267_length_5074_cov_2_357414_3.
- ATP + H2O + L-Methionine => S-Adenosyl-L-methionine + Phosphate + Diphosphate in the cytosol. Methionine adenosyltransferase (EC 2.5.1.6), encoded by NODE_590_length_3635_cov_2_310006_2.
- Hydrogen peroxide + L-Methionine => H2O + L-Methionine Sulfoxide in the cytosol. Methionine oxidation (spontaneous), spontaneous (no gene).
- L-Methionine Sulfoxide + Reduced thioredoxin => H2O + L-Methionine + Oxidized thioredoxin in the cytosol. L-methionine-S-oxide reductase (EC 1.8.4.13, 1.8.4.14), encoded by NODE_2241_length_1440_cov_0_983125_2 or NODE_682_length_3335_cov_1_684776_3.
- Hydrogen peroxide + L-Methionine => H2O + L-methionine-R-sulfoxide in the cytosol. Methionine oxidation 2 (spontaneous), spontaneous (no gene).
- L-methionine-R-sulfoxide + Reduced thioredoxin => H2O + L-Methionine + Oxidized thioredoxin in the cytosol. L-methionine-R-sulfoxide reductase (EC 1.8.4.14), encoded by NODE_2241_length_1440_cov_0_983125_2 or NODE_682_length_3335_cov_1_684776_3.
- L-Homocysteine + 5 Methyltetrahydropteroyltri L glutamate C25H36N8O12 <=> Tetrahydropteroyltri L glutamate C24H34N8O12 + L-Methionine in the cytosol. MS_1, no gene assigned.
- L-Homocysteine + 5 Methyltetrahydropteroyltri L glutamate C25H36N8O12 => Tetrahydropteroyltri L glutamate C24H34N8O12 + L-Methionine in the cytosol. 5 methyltetrahydropteroyltriglutamate homocysteine S methyltransferase (EC 2.1.1.14), encoded by NODE_267_length_5074_cov_2_357414_3.
- Hydrogen sulfide + O-Succinyl-L-homoserine <=> H+ + L-Homocysteine + Succinate in the cytosol. O-succinylhomoserine lyase (H2S) (EC 2.5.1.-, 2.5.1.48), encoded by NODE_175_length_6000_cov_1_648151_3.
- Acetyl-CoA + L-Homoserine => O Acetyl L homoserine + Coenzyme A in the cytosol. Homoserine O trans acetylase (EC 2.3.1.31), encoded by NODE_175_length_6000_cov_1_648151_3 or NODE_2289_length_1376_cov_1_532717_1.
- O Acetyl L homoserine + Hydrogen sulfide => Acetate + H+ + L-Homocysteine in the cytosol. O acetylhomoserine  thiol  lyase (EC 2.5.1.49), encoded by NODE_175_length_6000_cov_1_648151_3.
- L-Cystathionine + H2O => 2-Oxobutanoate + L-Cysteine + Ammonium in the cytosol. Cystathionine g lyase (EC 4.4.1.1), no gene assigned.
- L-Cysteine + O-Succinyl-L-homoserine => L-Cystathionine + H+ + Succinate in the cytosol. O-succinylhomoserine lyase (L-cysteine) (EC 2.5.1.48), encoded by NODE_175_length_6000_cov_1_648151_3.

Genes: NODE_1596_length_1970_cov_0_658743_2, NODE_175_length_6000_cov_1_648151_3, NODE_2289_length_1376_cov_1_532717_1, NODE_590_length_3635_cov_2_310006_2, NODE_147_length_6277_cov_1_150000_1, NODE_267_length_5074_cov_2_357414_3, NODE_2241_length_1440_cov_0_983125_2, NODE_682_length_3335_cov_1_684776_3